One subsystem of HMR_ecModel (SysBioChalmers/EnzymeConstrained_humanModels), a genome-scale metabolic model of an organism or community that the file does not name: 23767 reactions (part 53 of 108).
The model file names no subsystems; reactions are grouped by the subsystem or pathway that their identifiers have in BiGG, VMH, KEGG or MetaCyc, so a group may be only a fragment of its pathway.

reaction | equation | compartment | EC | gene rule | PMID
(No2) | 2.68998e-08 prot_O75908 [extracellular] + pmet_HMR_3665 [endoplasmic reticulum] -> cholesterol-ester-7,10,13,16,19-docosa [endoplasmic reticulum] + CoA [endoplasmic reticulum] | several | - | - | -
(No1) | 2.68998e-08 prot_P35610 [extracellular] + pmet_HMR_3666 [endoplasmic reticulum] -> cholesterol-ester-9,12,15,18,21-tetra [endoplasmic reticulum] + CoA [endoplasmic reticulum] | several | - | - | -
(No2) | 2.68998e-08 prot_O75908 [extracellular] + pmet_HMR_3666 [endoplasmic reticulum] -> cholesterol-ester-9,12,15,18,21-tetra [endoplasmic reticulum] + CoA [endoplasmic reticulum] | several | - | - | -
(No1) | 2.68998e-08 prot_P35610 [extracellular] + pmet_HMR_3667 [endoplasmic reticulum] -> cholesterol-ester-6,9,12,15,18,21-tetra [endoplasmic reticulum] + CoA [endoplasmic reticulum] | several | - | - | -
(No2) | 2.68998e-08 prot_O75908 [extracellular] + pmet_HMR_3667 [endoplasmic reticulum] -> cholesterol-ester-6,9,12,15,18,21-tetra [endoplasmic reticulum] + CoA [endoplasmic reticulum] | several | - | - | -
(No1) | 2.68998e-08 prot_P35610 [extracellular] + pmet_HMR_3668 [endoplasmic reticulum] -> cholesterol-ester-4,7,10,13,16,19-doco [endoplasmic reticulum] + CoA [endoplasmic reticulum] | several | - | - | -
(No2) | 2.68998e-08 prot_O75908 [extracellular] + pmet_HMR_3668 [endoplasmic reticulum] -> cholesterol-ester-4,7,10,13,16,19-doco [endoplasmic reticulum] + CoA [endoplasmic reticulum] | several | - | - | -
(No1) | 2.68998e-08 prot_P35610 [extracellular] + pmet_HMR_3669 [endoplasmic reticulum] -> cholesterol-ester-11,14,17-eico [endoplasmic reticulum] + CoA [endoplasmic reticulum] | several | - | - | -
(No2) | 2.68998e-08 prot_O75908 [extracellular] + pmet_HMR_3669 [endoplasmic reticulum] -> cholesterol-ester-11,14,17-eico [endoplasmic reticulum] + CoA [endoplasmic reticulum] | several | - | - | -
(No1) | 2.68998e-08 prot_P35610 [extracellular] + pmet_HMR_3670 [endoplasmic reticulum] -> cholesterol-ester-13,16,19-doco [endoplasmic reticulum] + CoA [endoplasmic reticulum] | several | - | - | -
(No2) | 2.68998e-08 prot_O75908 [extracellular] + pmet_HMR_3670 [endoplasmic reticulum] -> cholesterol-ester-13,16,19-doco [endoplasmic reticulum] + CoA [endoplasmic reticulum] | several | - | - | -
(No1) | 2.68998e-08 prot_P35610 [extracellular] + pmet_HMR_3671 [endoplasmic reticulum] -> cholesterol-ester-10,13,16,19-docosa [endoplasmic reticulum] + CoA [endoplasmic reticulum] | several | - | - | -
(No2) | 2.68998e-08 prot_O75908 [extracellular] + pmet_HMR_3671 [endoplasmic reticulum] -> cholesterol-ester-10,13,16,19-docosa [endoplasmic reticulum] + CoA [endoplasmic reticulum] | several | - | - | -
(No1) | 2.68998e-08 prot_P35610 [extracellular] + pmet_HMR_3672 [endoplasmic reticulum] -> cholesterol-ester-12,15,18,21-tetracosa [endoplasmic reticulum] + CoA [endoplasmic reticulum] | several | - | - | -
(No2) | 2.68998e-08 prot_O75908 [extracellular] + pmet_HMR_3672 [endoplasmic reticulum] -> cholesterol-ester-12,15,18,21-tetracosa [endoplasmic reticulum] + CoA [endoplasmic reticulum] | several | - | - | -
(No1) | 2.68998e-08 prot_P35610 [extracellular] + pmet_HMR_3673 [endoplasmic reticulum] -> cholesterol-ester-lin [endoplasmic reticulum] + CoA [endoplasmic reticulum] | several | - | - | -
(No2) | 2.68998e-08 prot_O75908 [extracellular] + pmet_HMR_3673 [endoplasmic reticulum] -> cholesterol-ester-lin [endoplasmic reticulum] + CoA [endoplasmic reticulum] | several | - | - | -
(No1) | 2.68998e-08 prot_P35610 [extracellular] + pmet_HMR_3674 [endoplasmic reticulum] -> cholesterol-ester-gamma-lin [endoplasmic reticulum] + CoA [endoplasmic reticulum] | several | - | - | -
(No2) | 2.68998e-08 prot_O75908 [extracellular] + pmet_HMR_3674 [endoplasmic reticulum] -> cholesterol-ester-gamma-lin [endoplasmic reticulum] + CoA [endoplasmic reticulum] | several | - | - | -
(No1) | 2.68998e-08 prot_P35610 [extracellular] + pmet_HMR_3675 [endoplasmic reticulum] -> cholesterol-ester-dihomo-gamma [endoplasmic reticulum] + CoA [endoplasmic reticulum] | several | - | - | -
(No2) | 2.68998e-08 prot_O75908 [extracellular] + pmet_HMR_3675 [endoplasmic reticulum] -> cholesterol-ester-dihomo-gamma [endoplasmic reticulum] + CoA [endoplasmic reticulum] | several | - | - | -
(No1) | 2.68998e-08 prot_P35610 [extracellular] + pmet_HMR_3676 [endoplasmic reticulum] -> cholesterol-ester-arach [endoplasmic reticulum] + CoA [endoplasmic reticulum] | several | - | - | -
(No2) | 2.68998e-08 prot_O75908 [extracellular] + pmet_HMR_3676 [endoplasmic reticulum] -> cholesterol-ester-arach [endoplasmic reticulum] + CoA [endoplasmic reticulum] | several | - | - | -
(No1) | 2.68998e-08 prot_P35610 [extracellular] + pmet_HMR_3677 [endoplasmic reticulum] -> cholesterol-ester-7,10,13,16-docosa [endoplasmic reticulum] + CoA [endoplasmic reticulum] | several | - | - | -
(No2) | 2.68998e-08 prot_O75908 [extracellular] + pmet_HMR_3677 [endoplasmic reticulum] -> cholesterol-ester-7,10,13,16-docosa [endoplasmic reticulum] + CoA [endoplasmic reticulum] | several | - | - | -
(No1) | 2.68998e-08 prot_P35610 [extracellular] + pmet_HMR_3678 [endoplasmic reticulum] -> cholesterol-ester-9,12,15,18-tetraco [endoplasmic reticulum] + CoA [endoplasmic reticulum] | several | - | - | -
(No2) | 2.68998e-08 prot_O75908 [extracellular] + pmet_HMR_3678 [endoplasmic reticulum] -> cholesterol-ester-9,12,15,18-tetraco [endoplasmic reticulum] + CoA [endoplasmic reticulum] | several | - | - | -
(No1) | 2.68998e-08 prot_P35610 [extracellular] + pmet_HMR_3679 [endoplasmic reticulum] -> cholesterol-ester-6,9,12,15,18-tetraco [endoplasmic reticulum] + CoA [endoplasmic reticulum] | several | - | - | -
(No2) | 2.68998e-08 prot_O75908 [extracellular] + pmet_HMR_3679 [endoplasmic reticulum] -> cholesterol-ester-6,9,12,15,18-tetraco [endoplasmic reticulum] + CoA [endoplasmic reticulum] | several | - | - | -
(No1) | 2.68998e-08 prot_P35610 [extracellular] + pmet_HMR_3680 [endoplasmic reticulum] -> cholesterol-ester-4,7,10,13,16-docosa [endoplasmic reticulum] + CoA [endoplasmic reticulum] | several | - | - | -
(No2) | 2.68998e-08 prot_O75908 [extracellular] + pmet_HMR_3680 [endoplasmic reticulum] -> cholesterol-ester-4,7,10,13,16-docosa [endoplasmic reticulum] + CoA [endoplasmic reticulum] | several | - | - | -
(No1) | 2.68998e-08 prot_P35610 [extracellular] + pmet_HMR_3681 [endoplasmic reticulum] -> cholesterol-ester-11,14-eicosa [endoplasmic reticulum] + CoA [endoplasmic reticulum] | several | - | - | -
(No2) | 2.68998e-08 prot_O75908 [extracellular] + pmet_HMR_3681 [endoplasmic reticulum] -> cholesterol-ester-11,14-eicosa [endoplasmic reticulum] + CoA [endoplasmic reticulum] | several | - | - | -
(No1) | 2.68998e-08 prot_P35610 [extracellular] + pmet_HMR_3682 [endoplasmic reticulum] -> cholesterol-ester-13,16-docosa [endoplasmic reticulum] + CoA [endoplasmic reticulum] | several | - | - | -
(No2) | 2.68998e-08 prot_O75908 [extracellular] + pmet_HMR_3682 [endoplasmic reticulum] -> cholesterol-ester-13,16-docosa [endoplasmic reticulum] + CoA [endoplasmic reticulum] | several | - | - | -
(No1) | 2.68998e-08 prot_P35610 [extracellular] + pmet_HMR_3683 [endoplasmic reticulum] -> cholesterol-ester-10,13,16-docosa [endoplasmic reticulum] + CoA [endoplasmic reticulum] | several | - | - | -
(No2) | 2.68998e-08 prot_O75908 [extracellular] + pmet_HMR_3683 [endoplasmic reticulum] -> cholesterol-ester-10,13,16-docosa [endoplasmic reticulum] + CoA [endoplasmic reticulum] | several | - | - | -
(No1) | 6.76599e-07 prot_P38571 [extracellular] + pmet_HMR_3684 [endoplasmic reticulum] -> cholesterol [endoplasmic reticulum] + lauric acid [endoplasmic reticulum] | several | - | - | -
(No2) | 4.16667e-08 prot_P19835 [extracellular] + pmet_HMR_3684 [endoplasmic reticulum] -> cholesterol [endoplasmic reticulum] + lauric acid [endoplasmic reticulum] | several | - | - | -
(No1) | 6.76599e-07 prot_P38571 [extracellular] + pmet_HMR_3685 [endoplasmic reticulum] -> cholesterol [endoplasmic reticulum] + tridecylic acid [endoplasmic reticulum] | several | - | - | -
(No2) | 4.16667e-08 prot_P19835 [extracellular] + pmet_HMR_3685 [endoplasmic reticulum] -> cholesterol [endoplasmic reticulum] + tridecylic acid [endoplasmic reticulum] | several | - | - | -
(No1) | 6.76599e-07 prot_P38571 [extracellular] + pmet_HMR_3686 [endoplasmic reticulum] -> cholesterol [endoplasmic reticulum] + myristic acid [endoplasmic reticulum] | several | - | - | -
(No2) | 4.16667e-08 prot_P19835 [extracellular] + pmet_HMR_3686 [endoplasmic reticulum] -> cholesterol [endoplasmic reticulum] + myristic acid [endoplasmic reticulum] | several | - | - | -
(No1) | 6.76599e-07 prot_P38571 [extracellular] + pmet_HMR_3687 [endoplasmic reticulum] -> (9E)-tetradecenoic acid [endoplasmic reticulum] + cholesterol [endoplasmic reticulum] | several | - | - | -
(No2) | 4.16667e-08 prot_P19835 [extracellular] + pmet_HMR_3687 [endoplasmic reticulum] -> (9E)-tetradecenoic acid [endoplasmic reticulum] + cholesterol [endoplasmic reticulum] | several | - | - | -
(No1) | 6.76599e-07 prot_P38571 [extracellular] + pmet_HMR_3688 [endoplasmic reticulum] -> (7Z)-tetradecenoic acid [endoplasmic reticulum] + cholesterol [endoplasmic reticulum] | several | - | - | -
(No2) | 4.16667e-08 prot_P19835 [extracellular] + pmet_HMR_3688 [endoplasmic reticulum] -> (7Z)-tetradecenoic acid [endoplasmic reticulum] + cholesterol [endoplasmic reticulum] | several | - | - | -
(No1) | 6.76599e-07 prot_P38571 [extracellular] + pmet_HMR_3689 [endoplasmic reticulum] -> cholesterol [endoplasmic reticulum] + physeteric acid [endoplasmic reticulum] | several | - | - | -
(No2) | 4.16667e-08 prot_P19835 [extracellular] + pmet_HMR_3689 [endoplasmic reticulum] -> cholesterol [endoplasmic reticulum] + physeteric acid [endoplasmic reticulum] | several | - | - | -
(No1) | 6.76599e-07 prot_P38571 [extracellular] + pmet_HMR_3690 [endoplasmic reticulum] -> cholesterol [endoplasmic reticulum] + pentadecylic acid [endoplasmic reticulum] | several | - | - | -
(No2) | 4.16667e-08 prot_P19835 [extracellular] + pmet_HMR_3690 [endoplasmic reticulum] -> cholesterol [endoplasmic reticulum] + pentadecylic acid [endoplasmic reticulum] | several | - | - | -
(No1) | 6.76599e-07 prot_P38571 [extracellular] + pmet_HMR_3691 [endoplasmic reticulum] -> cholesterol [endoplasmic reticulum] + palmitate [endoplasmic reticulum] | several | - | - | -
(No2) | 4.16667e-08 prot_P19835 [extracellular] + pmet_HMR_3691 [endoplasmic reticulum] -> cholesterol [endoplasmic reticulum] + palmitate [endoplasmic reticulum] | several | - | - | -
(No1) | 6.76599e-07 prot_P38571 [extracellular] + pmet_HMR_3692 [endoplasmic reticulum] -> 7-palmitoleic acid [endoplasmic reticulum] + cholesterol [endoplasmic reticulum] | several | - | - | -
(No2) | 4.16667e-08 prot_P19835 [extracellular] + pmet_HMR_3692 [endoplasmic reticulum] -> 7-palmitoleic acid [endoplasmic reticulum] + cholesterol [endoplasmic reticulum] | several | - | - | -
(No1) | 6.76599e-07 prot_P38571 [extracellular] + pmet_HMR_3693 [endoplasmic reticulum] -> cholesterol [endoplasmic reticulum] + palmitolate [endoplasmic reticulum] | several | - | - | -
(No2) | 4.16667e-08 prot_P19835 [extracellular] + pmet_HMR_3693 [endoplasmic reticulum] -> cholesterol [endoplasmic reticulum] + palmitolate [endoplasmic reticulum] | several | - | - | -
(No1) | 6.76599e-07 prot_P38571 [extracellular] + pmet_HMR_3694 [endoplasmic reticulum] -> cholesterol [endoplasmic reticulum] + margaric acid [endoplasmic reticulum] | several | - | - | -
(No2) | 4.16667e-08 prot_P19835 [extracellular] + pmet_HMR_3694 [endoplasmic reticulum] -> cholesterol [endoplasmic reticulum] + margaric acid [endoplasmic reticulum] | several | - | - | -
(No1) | 6.76599e-07 prot_P38571 [extracellular] + pmet_HMR_3695 [endoplasmic reticulum] -> (10Z)-heptadecenoic acid [endoplasmic reticulum] + cholesterol [endoplasmic reticulum] | several | - | - | -
(No2) | 4.16667e-08 prot_P19835 [extracellular] + pmet_HMR_3695 [endoplasmic reticulum] -> (10Z)-heptadecenoic acid [endoplasmic reticulum] + cholesterol [endoplasmic reticulum] | several | - | - | -
(No1) | 6.76599e-07 prot_P38571 [extracellular] + pmet_HMR_3696 [endoplasmic reticulum] -> 9-heptadecylenic acid [endoplasmic reticulum] + cholesterol [endoplasmic reticulum] | several | - | - | -
(No2) | 4.16667e-08 prot_P19835 [extracellular] + pmet_HMR_3696 [endoplasmic reticulum] -> 9-heptadecylenic acid [endoplasmic reticulum] + cholesterol [endoplasmic reticulum] | several | - | - | -
(No1) | 6.76599e-07 prot_P38571 [extracellular] + pmet_HMR_3697 [endoplasmic reticulum] -> cholesterol [endoplasmic reticulum] + stearate [endoplasmic reticulum] | several | - | - | -
(No2) | 4.16667e-08 prot_P19835 [extracellular] + pmet_HMR_3697 [endoplasmic reticulum] -> cholesterol [endoplasmic reticulum] + stearate [endoplasmic reticulum] | several | - | - | -
(No1) | 6.76599e-07 prot_P38571 [extracellular] + pmet_HMR_3698 [endoplasmic reticulum] -> (13Z)-octadecenoic acid [endoplasmic reticulum] + cholesterol [endoplasmic reticulum] | several | - | - | -
(No2) | 4.16667e-08 prot_P19835 [extracellular] + pmet_HMR_3698 [endoplasmic reticulum] -> (13Z)-octadecenoic acid [endoplasmic reticulum] + cholesterol [endoplasmic reticulum] | several | - | - | -
(No1) | 6.76599e-07 prot_P38571 [extracellular] + pmet_HMR_3699 [endoplasmic reticulum] -> cholesterol [endoplasmic reticulum] + cis-vaccenic acid [endoplasmic reticulum] | several | - | - | -
(No2) | 4.16667e-08 prot_P19835 [extracellular] + pmet_HMR_3699 [endoplasmic reticulum] -> cholesterol [endoplasmic reticulum] + cis-vaccenic acid [endoplasmic reticulum] | several | - | - | -
(No1) | 6.76599e-07 prot_P38571 [extracellular] + pmet_HMR_3700 [endoplasmic reticulum] -> cholesterol [endoplasmic reticulum] + oleate [endoplasmic reticulum] | several | - | - | -
(No2) | 4.16667e-08 prot_P19835 [extracellular] + pmet_HMR_3700 [endoplasmic reticulum] -> cholesterol [endoplasmic reticulum] + oleate [endoplasmic reticulum] | several | - | - | -
(No1) | 6.76599e-07 prot_P38571 [extracellular] + pmet_HMR_3701 [endoplasmic reticulum] -> cholesterol [endoplasmic reticulum] + elaidate [endoplasmic reticulum] | several | - | - | -
(No2) | 4.16667e-08 prot_P19835 [extracellular] + pmet_HMR_3701 [endoplasmic reticulum] -> cholesterol [endoplasmic reticulum] + elaidate [endoplasmic reticulum] | several | - | - | -
(No1) | 6.76599e-07 prot_P38571 [extracellular] + pmet_HMR_3702 [endoplasmic reticulum] -> (7Z)-octadecenoic acid [endoplasmic reticulum] + cholesterol [endoplasmic reticulum] | several | - | - | -
(No2) | 4.16667e-08 prot_P19835 [extracellular] + pmet_HMR_3702 [endoplasmic reticulum] -> (7Z)-octadecenoic acid [endoplasmic reticulum] + cholesterol [endoplasmic reticulum] | several | - | - | -
(No1) | 6.76599e-07 prot_P38571 [extracellular] + pmet_HMR_3703 [endoplasmic reticulum] -> (6Z,9Z)-octadecadienoic acid [endoplasmic reticulum] + cholesterol [endoplasmic reticulum] | several | - | - | -
(No2) | 4.16667e-08 prot_P19835 [extracellular] + pmet_HMR_3703 [endoplasmic reticulum] -> (6Z,9Z)-octadecadienoic acid [endoplasmic reticulum] + cholesterol [endoplasmic reticulum] | several | - | - | -
(No1) | 6.76599e-07 prot_P38571 [extracellular] + pmet_HMR_3704 [endoplasmic reticulum] -> cholesterol [endoplasmic reticulum] + nonadecylic acid [endoplasmic reticulum] | several | - | - | -
(No2) | 4.16667e-08 prot_P19835 [extracellular] + pmet_HMR_3704 [endoplasmic reticulum] -> cholesterol [endoplasmic reticulum] + nonadecylic acid [endoplasmic reticulum] | several | - | - | -
(No1) | 6.76599e-07 prot_P38571 [extracellular] + pmet_HMR_3705 [endoplasmic reticulum] -> cholesterol [endoplasmic reticulum] + eicosanoate [endoplasmic reticulum] | several | - | - | -
(No2) | 4.16667e-08 prot_P19835 [extracellular] + pmet_HMR_3705 [endoplasmic reticulum] -> cholesterol [endoplasmic reticulum] + eicosanoate [endoplasmic reticulum] | several | - | - | -
(No1) | 6.76599e-07 prot_P38571 [extracellular] + pmet_HMR_3706 [endoplasmic reticulum] -> (13Z)-eicosenoic acid [endoplasmic reticulum] + cholesterol [endoplasmic reticulum] | several | - | - | -
(No2) | 4.16667e-08 prot_P19835 [extracellular] + pmet_HMR_3706 [endoplasmic reticulum] -> (13Z)-eicosenoic acid [endoplasmic reticulum] + cholesterol [endoplasmic reticulum] | several | - | - | -
(No1) | 6.76599e-07 prot_P38571 [extracellular] + pmet_HMR_3707 [endoplasmic reticulum] -> cholesterol [endoplasmic reticulum] + cis-gondoic acid [endoplasmic reticulum] | several | - | - | -
(No2) | 4.16667e-08 prot_P19835 [extracellular] + pmet_HMR_3707 [endoplasmic reticulum] -> cholesterol [endoplasmic reticulum] + cis-gondoic acid [endoplasmic reticulum] | several | - | - | -
(No1) | 6.76599e-07 prot_P38571 [extracellular] + pmet_HMR_3708 [endoplasmic reticulum] -> 9-eicosenoic acid [endoplasmic reticulum] + cholesterol [endoplasmic reticulum] | several | - | - | -
(No2) | 4.16667e-08 prot_P19835 [extracellular] + pmet_HMR_3708 [endoplasmic reticulum] -> 9-eicosenoic acid [endoplasmic reticulum] + cholesterol [endoplasmic reticulum] | several | - | - | -
(No1) | 6.76599e-07 prot_P38571 [extracellular] + pmet_HMR_3709 [endoplasmic reticulum] -> 8,11-eicosadienoic acid [endoplasmic reticulum] + cholesterol [endoplasmic reticulum] | several | - | - | -
(No2) | 4.16667e-08 prot_P19835 [extracellular] + pmet_HMR_3709 [endoplasmic reticulum] -> 8,11-eicosadienoic acid [endoplasmic reticulum] + cholesterol [endoplasmic reticulum] | several | - | - | -
(No1) | 6.76599e-07 prot_P38571 [extracellular] + pmet_HMR_3710 [endoplasmic reticulum] -> cholesterol [endoplasmic reticulum] + mead acid [endoplasmic reticulum] | several | - | - | -
(No2) | 4.16667e-08 prot_P19835 [extracellular] + pmet_HMR_3710 [endoplasmic reticulum] -> cholesterol [endoplasmic reticulum] + mead acid [endoplasmic reticulum] | several | - | - | -
(No1) | 6.76599e-07 prot_P38571 [extracellular] + pmet_HMR_3711 [endoplasmic reticulum] -> cholesterol [endoplasmic reticulum] + henicosanoic acid [endoplasmic reticulum] | several | - | - | -
(No2) | 4.16667e-08 prot_P19835 [extracellular] + pmet_HMR_3711 [endoplasmic reticulum] -> cholesterol [endoplasmic reticulum] + henicosanoic acid [endoplasmic reticulum] | several | - | - | -
(No1) | 6.76599e-07 prot_P38571 [extracellular] + pmet_HMR_3712 [endoplasmic reticulum] -> behenic acid [endoplasmic reticulum] + cholesterol [endoplasmic reticulum] | several | - | - | -
(No2) | 4.16667e-08 prot_P19835 [extracellular] + pmet_HMR_3712 [endoplasmic reticulum] -> behenic acid [endoplasmic reticulum] + cholesterol [endoplasmic reticulum] | several | - | - | -
(No1) | 6.76599e-07 prot_P38571 [extracellular] + pmet_HMR_3713 [endoplasmic reticulum] -> cholesterol [endoplasmic reticulum] + cis-erucic acid [endoplasmic reticulum] | several | - | - | -
(No2) | 4.16667e-08 prot_P19835 [extracellular] + pmet_HMR_3713 [endoplasmic reticulum] -> cholesterol [endoplasmic reticulum] + cis-erucic acid [endoplasmic reticulum] | several | - | - | -
(No1) | 6.76599e-07 prot_P38571 [extracellular] + pmet_HMR_3714 [endoplasmic reticulum] -> cholesterol [endoplasmic reticulum] + cis-cetoleic acid [endoplasmic reticulum] | several | - | - | -
(No2) | 4.16667e-08 prot_P19835 [extracellular] + pmet_HMR_3714 [endoplasmic reticulum] -> cholesterol [endoplasmic reticulum] + cis-cetoleic acid [endoplasmic reticulum] | several | - | - | -
(No1) | 6.76599e-07 prot_P38571 [extracellular] + pmet_HMR_3715 [endoplasmic reticulum] -> cholesterol [endoplasmic reticulum] + tricosanoic acid [endoplasmic reticulum] | several | - | - | -
(No2) | 4.16667e-08 prot_P19835 [extracellular] + pmet_HMR_3715 [endoplasmic reticulum] -> cholesterol [endoplasmic reticulum] + tricosanoic acid [endoplasmic reticulum] | several | - | - | -
(No1) | 6.76599e-07 prot_P38571 [extracellular] + pmet_HMR_3716 [endoplasmic reticulum] -> cholesterol [endoplasmic reticulum] + lignocerate [endoplasmic reticulum] | several | - | - | -
(No2) | 4.16667e-08 prot_P19835 [extracellular] + pmet_HMR_3716 [endoplasmic reticulum] -> cholesterol [endoplasmic reticulum] + lignocerate [endoplasmic reticulum] | several | - | - | -
(No1) | 6.76599e-07 prot_P38571 [extracellular] + pmet_HMR_3717 [endoplasmic reticulum] -> cholesterol [endoplasmic reticulum] + nervonic acid [endoplasmic reticulum] | several | - | - | -
(No2) | 4.16667e-08 prot_P19835 [extracellular] + pmet_HMR_3717 [endoplasmic reticulum] -> cholesterol [endoplasmic reticulum] + nervonic acid [endoplasmic reticulum] | several | - | - | -
(No1) | 6.76599e-07 prot_P38571 [extracellular] + pmet_HMR_3718 [endoplasmic reticulum] -> cerotic acid [endoplasmic reticulum] + cholesterol [endoplasmic reticulum] | several | - | - | -
(No2) | 4.16667e-08 prot_P19835 [extracellular] + pmet_HMR_3718 [endoplasmic reticulum] -> cerotic acid [endoplasmic reticulum] + cholesterol [endoplasmic reticulum] | several | - | - | -
(No1) | 6.76599e-07 prot_P38571 [extracellular] + pmet_HMR_3719 [endoplasmic reticulum] -> cholesterol [endoplasmic reticulum] + ximenic acid [endoplasmic reticulum] | several | - | - | -
(No2) | 4.16667e-08 prot_P19835 [extracellular] + pmet_HMR_3719 [endoplasmic reticulum] -> cholesterol [endoplasmic reticulum] + ximenic acid [endoplasmic reticulum] | several | - | - | -
(No1) | 6.76599e-07 prot_P38571 [extracellular] + pmet_HMR_3720 [endoplasmic reticulum] -> cholesterol [endoplasmic reticulum] + linolenate [endoplasmic reticulum] | several | - | - | -
(No2) | 4.16667e-08 prot_P19835 [extracellular] + pmet_HMR_3720 [endoplasmic reticulum] -> cholesterol [endoplasmic reticulum] + linolenate [endoplasmic reticulum] | several | - | - | -
(No1) | 6.76599e-07 prot_P38571 [extracellular] + pmet_HMR_3721 [endoplasmic reticulum] -> cholesterol [endoplasmic reticulum] + stearidonic acid [endoplasmic reticulum] | several | - | - | -
(No2) | 4.16667e-08 prot_P19835 [extracellular] + pmet_HMR_3721 [endoplasmic reticulum] -> cholesterol [endoplasmic reticulum] + stearidonic acid [endoplasmic reticulum] | several | - | - | -
(No1) | 6.76599e-07 prot_P38571 [extracellular] + pmet_HMR_3722 [endoplasmic reticulum] -> cholesterol [endoplasmic reticulum] + omega-3-arachidonic acid [endoplasmic reticulum] | several | - | - | -
(No2) | 4.16667e-08 prot_P19835 [extracellular] + pmet_HMR_3722 [endoplasmic reticulum] -> cholesterol [endoplasmic reticulum] + omega-3-arachidonic acid [endoplasmic reticulum] | several | - | - | -
(No1) | 6.76599e-07 prot_P38571 [extracellular] + pmet_HMR_3723 [endoplasmic reticulum] -> cholesterol [endoplasmic reticulum] + EPA [endoplasmic reticulum] | several | - | - | -
(No2) | 4.16667e-08 prot_P19835 [extracellular] + pmet_HMR_3723 [endoplasmic reticulum] -> cholesterol [endoplasmic reticulum] + EPA [endoplasmic reticulum] | several | - | - | -
(No1) | 6.76599e-07 prot_P38571 [extracellular] + pmet_HMR_3724 [endoplasmic reticulum] -> cholesterol [endoplasmic reticulum] + DPA [endoplasmic reticulum] | several | - | - | -
(No2) | 4.16667e-08 prot_P19835 [extracellular] + pmet_HMR_3724 [endoplasmic reticulum] -> cholesterol [endoplasmic reticulum] + DPA [endoplasmic reticulum] | several | - | - | -
(No1) | 6.76599e-07 prot_P38571 [extracellular] + pmet_HMR_3725 [endoplasmic reticulum] -> (9Z,12Z,15Z,18Z,21Z)-TPA [endoplasmic reticulum] + cholesterol [endoplasmic reticulum] | several | - | - | -
(No2) | 4.16667e-08 prot_P19835 [extracellular] + pmet_HMR_3725 [endoplasmic reticulum] -> (9Z,12Z,15Z,18Z,21Z)-TPA [endoplasmic reticulum] + cholesterol [endoplasmic reticulum] | several | - | - | -
(No1) | 6.76599e-07 prot_P38571 [extracellular] + pmet_HMR_3726 [endoplasmic reticulum] -> (6Z,9Z,12Z,15Z,18Z,21Z)-THA [endoplasmic reticulum] + cholesterol [endoplasmic reticulum] | several | - | - | -
(No2) | 4.16667e-08 prot_P19835 [extracellular] + pmet_HMR_3726 [endoplasmic reticulum] -> (6Z,9Z,12Z,15Z,18Z,21Z)-THA [endoplasmic reticulum] + cholesterol [endoplasmic reticulum] | several | - | - | -
(No1) | 6.76599e-07 prot_P38571 [extracellular] + pmet_HMR_3727 [endoplasmic reticulum] -> cholesterol [endoplasmic reticulum] + DHA [endoplasmic reticulum] | several | - | - | -
(No2) | 4.16667e-08 prot_P19835 [extracellular] + pmet_HMR_3727 [endoplasmic reticulum] -> cholesterol [endoplasmic reticulum] + DHA [endoplasmic reticulum] | several | - | - | -
(No1) | 6.76599e-07 prot_P38571 [extracellular] + pmet_HMR_3728 [endoplasmic reticulum] -> (11Z,14Z,17Z)-eicosatrienoic acid [endoplasmic reticulum] + cholesterol [endoplasmic reticulum] | several | - | - | -
(No2) | 4.16667e-08 prot_P19835 [extracellular] + pmet_HMR_3728 [endoplasmic reticulum] -> (11Z,14Z,17Z)-eicosatrienoic acid [endoplasmic reticulum] + cholesterol [endoplasmic reticulum] | several | - | - | -
(No1) | 6.76599e-07 prot_P38571 [extracellular] + pmet_HMR_3729 [endoplasmic reticulum] -> 13,16,19-docosatrienoic acid [endoplasmic reticulum] + cholesterol [endoplasmic reticulum] | several | - | - | -
(No2) | 4.16667e-08 prot_P19835 [extracellular] + pmet_HMR_3729 [endoplasmic reticulum] -> 13,16,19-docosatrienoic acid [endoplasmic reticulum] + cholesterol [endoplasmic reticulum] | several | - | - | -
(No1) | 6.76599e-07 prot_P38571 [extracellular] + pmet_HMR_3730 [endoplasmic reticulum] -> 10,13,16,19-docosatetraenoic acid [endoplasmic reticulum] + cholesterol [endoplasmic reticulum] | several | - | - | -
(No2) | 4.16667e-08 prot_P19835 [extracellular] + pmet_HMR_3730 [endoplasmic reticulum] -> 10,13,16,19-docosatetraenoic acid [endoplasmic reticulum] + cholesterol [endoplasmic reticulum] | several | - | - | -
(No1) | 6.76599e-07 prot_P38571 [extracellular] + pmet_HMR_3731 [endoplasmic reticulum] -> 12,15,18,21-tetracosatetraenoic acid [endoplasmic reticulum] + cholesterol [endoplasmic reticulum] | several | - | - | -
(No2) | 4.16667e-08 prot_P19835 [extracellular] + pmet_HMR_3731 [endoplasmic reticulum] -> 12,15,18,21-tetracosatetraenoic acid [endoplasmic reticulum] + cholesterol [endoplasmic reticulum] | several | - | - | -
(No1) | 6.76599e-07 prot_P38571 [extracellular] + pmet_HMR_3732 [endoplasmic reticulum] -> cholesterol [endoplasmic reticulum] + linoleate [endoplasmic reticulum] | several | - | - | -
(No2) | 4.16667e-08 prot_P19835 [extracellular] + pmet_HMR_3732 [endoplasmic reticulum] -> cholesterol [endoplasmic reticulum] + linoleate [endoplasmic reticulum] | several | - | - | -
(No1) | 6.76599e-07 prot_P38571 [extracellular] + pmet_HMR_3733 [endoplasmic reticulum] -> cholesterol [endoplasmic reticulum] + gamma-linolenate [endoplasmic reticulum] | several | - | - | -
(No2) | 4.16667e-08 prot_P19835 [extracellular] + pmet_HMR_3733 [endoplasmic reticulum] -> cholesterol [endoplasmic reticulum] + gamma-linolenate [endoplasmic reticulum] | several | - | - | -
(No1) | 6.76599e-07 prot_P38571 [extracellular] + pmet_HMR_3734 [endoplasmic reticulum] -> cholesterol [endoplasmic reticulum] + dihomo-gamma-linolenate [endoplasmic reticulum] | several | - | - | -
(No2) | 4.16667e-08 prot_P19835 [extracellular] + pmet_HMR_3734 [endoplasmic reticulum] -> cholesterol [endoplasmic reticulum] + dihomo-gamma-linolenate [endoplasmic reticulum] | several | - | - | -
(No1) | 6.76599e-07 prot_P38571 [extracellular] + pmet_HMR_3735 [endoplasmic reticulum] -> arachidonate [endoplasmic reticulum] + cholesterol [endoplasmic reticulum] | several | - | - | -
(No2) | 4.16667e-08 prot_P19835 [extracellular] + pmet_HMR_3735 [endoplasmic reticulum] -> arachidonate [endoplasmic reticulum] + cholesterol [endoplasmic reticulum] | several | - | - | -
(No1) | 6.76599e-07 prot_P38571 [extracellular] + pmet_HMR_3736 [endoplasmic reticulum] -> adrenic acid [endoplasmic reticulum] + cholesterol [endoplasmic reticulum] | several | - | - | -
(No2) | 4.16667e-08 prot_P19835 [extracellular] + pmet_HMR_3736 [endoplasmic reticulum] -> adrenic acid [endoplasmic reticulum] + cholesterol [endoplasmic reticulum] | several | - | - | -
(No1) | 6.76599e-07 prot_P38571 [extracellular] + pmet_HMR_3737 [endoplasmic reticulum] -> (9Z,12Z,15Z,18Z)-TTA [endoplasmic reticulum] + cholesterol [endoplasmic reticulum] | several | - | - | -
(No2) | 4.16667e-08 prot_P19835 [extracellular] + pmet_HMR_3737 [endoplasmic reticulum] -> (9Z,12Z,15Z,18Z)-TTA [endoplasmic reticulum] + cholesterol [endoplasmic reticulum] | several | - | - | -
(No1) | 6.76599e-07 prot_P38571 [extracellular] + pmet_HMR_3738 [endoplasmic reticulum] -> (6Z,9Z,12Z,15Z,18Z)-TPA [endoplasmic reticulum] + cholesterol [endoplasmic reticulum] | several | - | - | -
(No2) | 4.16667e-08 prot_P19835 [extracellular] + pmet_HMR_3738 [endoplasmic reticulum] -> (6Z,9Z,12Z,15Z,18Z)-TPA [endoplasmic reticulum] + cholesterol [endoplasmic reticulum] | several | - | - | -
(No1) | 6.76599e-07 prot_P38571 [extracellular] + pmet_HMR_3739 [endoplasmic reticulum] -> (4Z,7Z,10Z,13Z,16Z)-DPA [endoplasmic reticulum] + cholesterol [endoplasmic reticulum] | several | - | - | -
(No2) | 4.16667e-08 prot_P19835 [extracellular] + pmet_HMR_3739 [endoplasmic reticulum] -> (4Z,7Z,10Z,13Z,16Z)-DPA [endoplasmic reticulum] + cholesterol [endoplasmic reticulum] | several | - | - | -
(No1) | 6.76599e-07 prot_P38571 [extracellular] + pmet_HMR_3740 [endoplasmic reticulum] -> (11Z,14Z)-eicosadienoic acid [endoplasmic reticulum] + cholesterol [endoplasmic reticulum] | several | - | - | -
(No2) | 4.16667e-08 prot_P19835 [extracellular] + pmet_HMR_3740 [endoplasmic reticulum] -> (11Z,14Z)-eicosadienoic acid [endoplasmic reticulum] + cholesterol [endoplasmic reticulum] | several | - | - | -
(No1) | 6.76599e-07 prot_P38571 [extracellular] + pmet_HMR_3741 [endoplasmic reticulum] -> (13Z,16Z)-docosadienoic acid [endoplasmic reticulum] + cholesterol [endoplasmic reticulum] | several | - | - | -
(No2) | 4.16667e-08 prot_P19835 [extracellular] + pmet_HMR_3741 [endoplasmic reticulum] -> (13Z,16Z)-docosadienoic acid [endoplasmic reticulum] + cholesterol [endoplasmic reticulum] | several | - | - | -
(No1) | 6.76599e-07 prot_P38571 [extracellular] + pmet_HMR_3742 [endoplasmic reticulum] -> 10,13,16-docosatriynoic acid [endoplasmic reticulum] + cholesterol [endoplasmic reticulum] | several | - | - | -
(No2) | 4.16667e-08 prot_P19835 [extracellular] + pmet_HMR_3742 [endoplasmic reticulum] -> 10,13,16-docosatriynoic acid [endoplasmic reticulum] + cholesterol [endoplasmic reticulum] | several | - | - | -
(No1) | 1.66135e-07 prot_Q9NUN7 [extracellular] + pmet_HMR_0716 [cytosol] -> fatty acid-LD-SM pool [cytosol] + phytosphingosine [cytosol] | several | - | - | -
(No2) | pmet_HMR_0716 [cytosol] + 3.04664e-05 prot_Q13510 [extracellular] -> fatty acid-LD-SM pool [cytosol] + phytosphingosine [cytosol] | several | - | - | -
(No3) | pmet_HMR_0716 [cytosol] + 3.04664e-05 prot_Q8TDN7 [extracellular] -> fatty acid-LD-SM pool [cytosol] + phytosphingosine [cytosol] | several | - | - | -
(No4) | pmet_HMR_0716 [cytosol] + 3.04664e-05 prot_Q5QJU3 [extracellular] -> fatty acid-LD-SM pool [cytosol] + phytosphingosine [cytosol] | several | - | - | -
(No5) | pmet_HMR_0716 [cytosol] + 3.04664e-05 prot_Q9NR71 [extracellular] -> fatty acid-LD-SM pool [cytosol] + phytosphingosine [cytosol] | several | - | - | -
(No1) | 3.04664e-05 prot_Q13510 [extracellular] + pmet_HMR_0733 [Golgi apparatus] -> acyl-CoA-LD-SM pool [Golgi apparatus] + sphingosine [Golgi apparatus] | several | - | - | -
(No2) | 3.04664e-05 prot_Q8TDN7 [extracellular] + pmet_HMR_0733 [Golgi apparatus] -> acyl-CoA-LD-SM pool [Golgi apparatus] + sphingosine [Golgi apparatus] | several | - | - | -
(No3) | 3.04664e-05 prot_Q5QJU3 [extracellular] + pmet_HMR_0733 [Golgi apparatus] -> acyl-CoA-LD-SM pool [Golgi apparatus] + sphingosine [Golgi apparatus] | several | - | - | -
(No4) | 3.04664e-05 prot_Q9NR71 [extracellular] + pmet_HMR_0733 [Golgi apparatus] -> acyl-CoA-LD-SM pool [Golgi apparatus] + sphingosine [Golgi apparatus] | several | - | - | -
(No1) | pmet_HMR_0735 [Golgi apparatus] + 0.000179211 prot_Q8NHU3 [extracellular] -> 1,2-diacylglycerol-LD-TAG pool [Golgi apparatus] + SM pool [Golgi apparatus] | several | - | - | -
(No1) | H2O [Golgi apparatus] + SM pool [Golgi apparatus] + 6.19302e-07 prot_Q9NY59 [extracellular] -> ceramide pool [Golgi apparatus] + phosphocholine [Golgi apparatus] | several | - | - | -
(No1) | ceramide pool [Golgi apparatus] + UDP-galactose [Golgi apparatus] + 5.46162e-08 prot_Q16880 [extracellular] -> D-galactosyl-N-acylsphingosine [Golgi apparatus] + UDP [Golgi apparatus] | several | - | - | -
(No1) | D-galactosyl-N-acylsphingosine [Golgi apparatus] + PAPS [Golgi apparatus] + 415.11 prot_Q99999 [extracellular] -> PAP [Golgi apparatus] + sulfatide galactocerebroside [Golgi apparatus] | several | - | - | -
(No2) | pmet_HMR_0735 [Golgi apparatus] + 0.000179211 prot_Q86VZ5 [extracellular] -> 1,2-diacylglycerol-LD-TAG pool [Golgi apparatus] + SM pool [Golgi apparatus] | several | - | - | -
(No1) | 0.000179211 prot_Q8NHU3 [extracellular] + pmet_HMR_0736 [cytosol] -> 1,2-diacylglycerol-LD-TAG pool [cytosol] + SM pool [cytosol] | several | - | - | -
(No2) | 0.000179211 prot_Q86VZ5 [extracellular] + pmet_HMR_0736 [cytosol] -> 1,2-diacylglycerol-LD-TAG pool [cytosol] + SM pool [cytosol] | several | - | - | -
(No1) | pmet_HMR_0738 [cytosol] + 0.000241546 prot_O15269 [extracellular] -> 3-dehydrosphinganine [cytosol] + CO2 [cytosol] + CoA [cytosol] | several | - | - | -
(No1) | 3-dehydrosphinganine [cytosol] + H+ [cytosol] + NADPH [cytosol] + 0.000259605 prot_Q06136 [extracellular] -> NADP+ [cytosol] + sphinganine [cytosol] | several | - | - | -
(No2) | pmet_HMR_0738 [cytosol] + 0.000241546 prot_O15270 [extracellular] -> 3-dehydrosphinganine [cytosol] + CO2 [cytosol] + CoA [cytosol] | several | - | - | -
(No3) | pmet_HMR_0738 [cytosol] + 0.000241546 prot_Q9NUV7 [extracellular] -> 3-dehydrosphinganine [cytosol] + CO2 [cytosol] + CoA [cytosol] | several | - | - | -
(No1) | pmet_HMR_0744 [cytosol] + 6.00038e-06 prot_Q9NRA0 [extracellular] -> ADP [cytosol] + sphinganine-1-phosphate [cytosol] | several | - | - | -
(No2) | pmet_HMR_0744 [cytosol] + 6.00038e-06 prot_P09246 [extracellular] -> ADP [cytosol] + sphinganine-1-phosphate [cytosol] | several | - | - | -
(No3) | pmet_HMR_0744 [cytosol] + 6.00038e-06 prot_Q9NYA1 [extracellular] -> ADP [cytosol] + sphinganine-1-phosphate [cytosol] | several | - | - | -
(No1) | pmet_HMR_0746 [cytosol] + 7.84683e-07 prot_O14494 [extracellular] -> Pi [cytosol] + sphinganine [cytosol] | several | - | - | -
(No2) | pmet_HMR_0746 [cytosol] + 7.84683e-07 prot_Q92539 [extracellular] -> Pi [cytosol] + sphinganine [cytosol] | several | - | - | -
(No3) | pmet_HMR_0746 [cytosol] + 7.84683e-07 prot_Q14693 [extracellular] -> Pi [cytosol] + sphinganine [cytosol] | several | - | - | -
(No4) | pmet_HMR_0746 [cytosol] + 7.84683e-07 prot_Q9BQK8 [extracellular] -> Pi [cytosol] + sphinganine [cytosol] | several | - | - | -
(No5) | pmet_HMR_0746 [cytosol] + 7.84683e-07 prot_O43688 [extracellular] -> Pi [cytosol] + sphinganine [cytosol] | several | - | - | -
(No6) | pmet_HMR_0746 [cytosol] + 7.84683e-07 prot_O14495 [extracellular] -> Pi [cytosol] + sphinganine [cytosol] | several | - | - | -
(No1) | pmet_HMR_0750 [cytosol] + 0.00469219 prot_Q9HA82 [extracellular] -> CoA [cytosol] + dihydroceramide pool [cytosol] | several | - | - | -
(No1) | dihydroceramide pool [cytosol] + H+ [cytosol] + NADPH [cytosol] + O2 [cytosol] + 2.6455e-05 prot_Q6QHC5 [extracellular] -> H2O [cytosol] + NADP+ [cytosol] + phytoceramide pool [cytosol] | several | - | - | -
(No1) | dihydroceramide pool [cytosol] + NADP+ [cytosol] + 2.6455e-05 prot_O15121 [extracellular] -> ceramide pool [cytosol] + H+ [cytosol] + NADPH [cytosol] | several | - | - | -
(No1) | ATP [cytosol] + ceramide pool [cytosol] + 0.000292193 prot_Q8TCT0 [extracellular] -> ADP [cytosol] + ceramide-1P pool [cytosol] | several | - | - | -
(No1) | dihydroceramide pool [cytosol] + FAD [cytosol] + 2.6455e-05 prot_O15121 [extracellular] -> ceramide pool [cytosol] + FADH2 [cytosol] | several | - | - | -
(No2) | pmet_HMR_0750 [cytosol] + 0.00469219 prot_Q8N5B7 [extracellular] -> CoA [cytosol] + dihydroceramide pool [cytosol] | several | - | - | -
(No3) | pmet_HMR_0750 [cytosol] + 0.00469219 prot_Q96G23 [extracellular] -> CoA [cytosol] + dihydroceramide pool [cytosol] | several | - | - | -
(No4) | pmet_HMR_0750 [cytosol] + 0.00469219 prot_Q8IU89 [extracellular] -> CoA [cytosol] + dihydroceramide pool [cytosol] | several | - | - | -
(No5) | pmet_HMR_0750 [cytosol] + 0.00469219 prot_Q6ZMG9 [extracellular] -> CoA [cytosol] + dihydroceramide pool [cytosol] | several | - | - | -
(No6) | pmet_HMR_0750 [cytosol] + 0.00469219 prot_P27544 [extracellular] -> CoA [cytosol] + dihydroceramide pool [cytosol] | several | - | - | -
(No1) | 1.66135e-07 prot_Q9NUN7 [extracellular] + pmet_HMR_0753 [cytosol] -> fatty acid-LD-SM pool [cytosol] + sphinganine [cytosol] | several | - | - | -
(No2) | 3.04664e-05 prot_Q13510 [extracellular] + pmet_HMR_0753 [cytosol] -> fatty acid-LD-SM pool [cytosol] + sphinganine [cytosol] | several | - | - | -
(No3) | 3.04664e-05 prot_Q8TDN7 [extracellular] + pmet_HMR_0753 [cytosol] -> fatty acid-LD-SM pool [cytosol] + sphinganine [cytosol] | several | - | - | -
(No4) | 3.04664e-05 prot_Q5QJU3 [extracellular] + pmet_HMR_0753 [cytosol] -> fatty acid-LD-SM pool [cytosol] + sphinganine [cytosol] | several | - | - | -
(No5) | 3.04664e-05 prot_Q9NR71 [extracellular] + pmet_HMR_0753 [cytosol] -> fatty acid-LD-SM pool [cytosol] + sphinganine [cytosol] | several | - | - | -
(No1) | pmet_HMR_0754 [cytosol] + 2.6455e-05 prot_O15121 [extracellular] -> ceramide pool [cytosol] + 2 H2O [cytosol] + NADP+ [cytosol] | several | - | - | -
(No2) | 2.6455e-05 prot_Q6QHC5 [extracellular] + pmet_HMR_0754 [cytosol] -> ceramide pool [cytosol] + 2 H2O [cytosol] + NADP+ [cytosol] | several | - | - | -

Subsystem: Transport